A KEGG organism pathway
Organism: Cycloclasticus sp. PY97N (Prokaryotes > Bacteria > other Gammaproteobacteria > Cycloclasticus)
Genes are placed on KEGG's reference pathway by orthology. The organism may not use every step.
Only part of this genome's gene assignments is listed here.

[Reaction sequence 1]
1) D-Fructose 6-phosphate => D-Glucosamine 6-phosphate. L-Glutamine + D-Fructose 6-phosphate <=> L-Glutamate + D-Glucosamine 6-phosphate (R00768, EC 2.6.1.16). Catalysed by glutamine---fructose-6-phosphate transaminase (isomerizing): glmS (CPC19_01795).
2) D-Glucosamine 6-phosphate => alpha-D-Glucosamine 1-phosphate. alpha-D-Glucosamine 1-phosphate <=> D-Glucosamine 6-phosphate (R02060, EC 5.4.2.10). Catalysed by phosphoglucosamine mutase: CPC19_05560.
3) alpha-D-Glucosamine 1-phosphate => N-Acetyl-alpha-D-glucosamine 1-phosphate. Acetyl-CoA + alpha-D-Glucosamine 1-phosphate <=> CoA + N-Acetyl-alpha-D-glucosamine 1-phosphate (R05332, EC 2.3.1.157). Catalysed by bifunctional UDP-N-acetylglucosamine pyrophosphorylase / glucosamine-1-phosphate N-acetyltransferase: glmU (CPC19_01790).
4) N-Acetyl-alpha-D-glucosamine 1-phosphate => UDP-N-acetyl-alpha-D-glucosamine. UTP + N-Acetyl-alpha-D-glucosamine 1-phosphate <=> Diphosphate + UDP-N-acetyl-alpha-D-glucosamine (R00416, EC 2.7.7.23). Catalysed by bifunctional UDP-N-acetylglucosamine pyrophosphorylase / glucosamine-1-phosphate N-acetyltransferase: glmU.
5) UDP-N-acetyl-alpha-D-glucosamine => UDP-N-acetyl-3-(1-carboxyvinyl)-D-glucosamine. Phosphoenolpyruvate + UDP-N-acetyl-alpha-D-glucosamine <=> UDP-N-acetyl-3-(1-carboxyvinyl)-D-glucosamine + Orthophosphate (R00660, EC 2.5.1.7). Catalysed by UDP-N-acetylglucosamine 1-carboxyvinyltransferase: murA (CPC19_04675).
6) UDP-N-acetyl-3-(1-carboxyvinyl)-D-glucosamine => UDP-N-acetylmuramate. UDP-N-acetylmuramate + NAD+ <=> UDP-N-acetyl-3-(1-carboxyvinyl)-D-glucosamine + NADH + H+ (R03191, EC 1.3.1.98). Catalysed by UDP-N-acetylmuramate dehydrogenase: CPC19_11245. Alternatively: UDP-N-acetylmuramate + NADP+ <=> UDP-N-acetyl-3-(1-carboxyvinyl)-D-glucosamine + NADPH + H+ (R03192, EC 1.3.1.98). Catalysed by UDP-N-acetylmuramate dehydrogenase: CPC19_11245.

[Reaction sequence 2]
1) UDP-N-acetyl-alpha-D-glucosamine => UDP-N-acetyl-2-amino-2-deoxy-D-glucuronate. UDP-N-acetyl-alpha-D-glucosamine + 2 NAD+ + H2O <=> UDP-N-acetyl-2-amino-2-deoxy-D-glucuronate + 2 NADH + 2 H+ (R00421, EC 1.1.1.136). Catalysed by UDP-N-acetyl-D-glucosamine/UDP-N-acetyl-D-galactosamine dehydrogenase: CPC19_09190.
2) UDP-N-acetyl-2-amino-2-deoxy-D-glucuronate => UDP-2-acetamido-2-deoxy-alpha-D-ribo-hex-3-uluronate. UDP-N-acetyl-2-amino-2-deoxy-D-glucuronate + NAD+ <=> UDP-2-acetamido-2-deoxy-alpha-D-ribo-hex-3-uluronate + NADH + H+ (R10140, EC 1.1.1.335). Catalysed by UDP-N-acetyl-2-amino-2-deoxyglucuronate dehydrogenase: CPC19_11160.
3) UDP-2-acetamido-2-deoxy-alpha-D-ribo-hex-3-uluronate => UDP-2-acetamido-3-amino-2,3-dideoxy-alpha-D-glucuronate. UDP-2-acetamido-2-deoxy-alpha-D-ribo-hex-3-uluronate + L-Glutamate <=> UDP-2-acetamido-3-amino-2,3-dideoxy-alpha-D-glucuronate + 2-Oxoglutarate (R10141, EC 2.6.1.98). Catalysed by UDP-2-acetamido-2-deoxy-ribo-hexuluronate aminotransferase: CPC19_11150.
4) UDP-2-acetamido-3-amino-2,3-dideoxy-alpha-D-glucuronate => UDP-2,3-diacetamido-2,3-dideoxy-alpha-D-glucuronate. Acetyl-CoA + UDP-2-acetamido-3-amino-2,3-dideoxy-alpha-D-glucuronate <=> CoA + UDP-2,3-diacetamido-2,3-dideoxy-alpha-D-glucuronate (R10100, EC 2.3.1.201). Catalysed by UDP-2-acetamido-3-amino-2,3-dideoxy-glucuronate N-acetyltransferase: CPC19_11155.
5) UDP-2,3-diacetamido-2,3-dideoxy-alpha-D-glucuronate <=> UDP-2,3-diacetamido-2,3-dideoxy-alpha-D-mannuronate (R09600, EC 5.1.3.23). Catalysed by UDP-GlcNAc3NAcA epimerase: CPC19_11130.

[Reaction sequence 3]
1) GDP-mannose => GDP-4-dehydro-6-deoxy-D-mannose. GDP-mannose <=> GDP-4-dehydro-6-deoxy-D-mannose + H2O (R00888, EC 4.2.1.47). Catalysed by GDPmannose 4,6-dehydratase: gmd (CPC19_02925).
2) GDP-4-dehydro-6-deoxy-D-mannose => GDP-L-fucose. GDP-L-fucose + NADP+ <=> GDP-4-dehydro-6-deoxy-D-mannose + NADPH + H+ (R05692, EC 1.1.1.271). Catalysed by GDP-L-fucose synthase: CPC19_02930.

[Reaction sequence 4 (genes listed for only part of it)]
1) D-Fructose 6-phosphate <=> D-Mannose 6-phosphate. Reaction R00772.
2) D-Mannose 6-phosphate <=> D-Mannose 1-phosphate (R01818, EC 5.4.2.8). Catalysed by phosphomannomutase / phosphoglucomutase: CPC19_03270.
3) D-Mannose 1-phosphate => GDP-mannose. GTP + D-Mannose 1-phosphate <=> Diphosphate + GDP-mannose (R00885, EC 2.7.7.13). Catalysed by mannose-1-phosphate guanylyltransferase: CPC19_07125.
4) GDP-mannose => GDP-4-dehydro-6-deoxy-D-mannose. Reaction R00888 (gmd), as in step 1 of reaction sequence 3.
5) GDP-4-dehydro-6-deoxy-D-mannose => GDP-4-amino-4,6-dideoxy-alpha-D-mannose. Reaction R10460.

[Reaction sequence 5 (genes listed for only part of it)]
1) 1,6-Anhydro-N-acetyl-beta-muramate => N-Acetylmuramic acid 6-phosphate. Reaction R12755.
2) N-Acetylmuramic acid 6-phosphate => N-Acetylmuramate. N-Acetylmuramic acid 6-phosphate + H2O <=> N-Acetylmuramate + Orthophosphate (R11785, EC 3.1.3.105). Catalysed by N-acetyl-D-muramate 6-phosphate phosphatase: gph (CPC19_06310).
3) N-Acetylmuramate => N-Acetylmuramic acid alpha-1-phosphate. N-Acetylmuramate + ATP <=> N-Acetylmuramic acid alpha-1-phosphate + ADP (R11024, EC 2.7.1.221). Catalysed by N-acetylmuramate 1-kinase: CPC19_04040.
4) N-Acetylmuramic acid alpha-1-phosphate => UDP-N-acetylmuramate. N-Acetylmuramic acid alpha-1-phosphate + UTP <=> UDP-N-acetylmuramate + Diphosphate (R11025, EC 2.7.7.99). Catalysed by N-acetyl-alpha-D-muramate 1-phosphate uridylyltransferase: CPC19_04045.

[Reaction sequence 6 (genes listed for only part of it)]
1) alpha-D-Glucose => alpha-D-Glucose 6-phosphate. Reaction R01786 or R02189.
2) alpha-D-Glucose 6-phosphate => D-Glucose 1-phosphate. D-Glucose 1-phosphate <=> alpha-D-Glucose 6-phosphate (R00959, EC 5.4.2.2). Catalysed by phosphomannomutase / phosphoglucomutase: CPC19_03270.
3) D-Glucose 1-phosphate => UDP-glucose. UTP + D-Glucose 1-phosphate <=> Diphosphate + UDP-glucose (R00289, EC 2.7.7.9). Catalysed by UTP--glucose-1-phosphate uridylyltransferase: galU (CPC19_02950).

[Further reactions]
- Sedoheptulose 7-phosphate <=> D-glycero-beta-D-manno-Heptose 7-phosphate (R05645, EC 5.3.1.28). Catalysed by D-sedoheptulose 7-phosphate isomerase: CPC19_10175.
- CDP-4-dehydro-6-deoxy-D-glucose => CDP-4-dehydro-3,6-dideoxy-D-glucose. CDP-4-dehydro-3,6-dideoxy-D-glucose + NAD+ + H2O <=> CDP-4-dehydro-6-deoxy-D-glucose + NADH + H+ (R03391, EC 1.17.1.1). Catalysed by CDP-4-dehydro-6-deoxyglucose reductase, E3: CPC19_10545.
- CDP-4-dehydro-6-deoxy-D-glucose => CDP-4-dehydro-3,6-dideoxy-D-glucose. CDP-4-dehydro-3,6-dideoxy-D-glucose + NADP+ + H2O <=> CDP-4-dehydro-6-deoxy-D-glucose + NADPH + H+ (R03392, EC 1.17.1.1). Catalysed by CDP-4-dehydro-6-deoxyglucose reductase, E3: CPC19_10545.
- Sedoheptulose 7-phosphate <=> D-glycero-alpha-D-manno-Heptose 7-phosphate (R09769, EC 5.3.1.28). Catalysed by D-sedoheptulose 7-phosphate isomerase: CPC19_10175.
- UDP-N-acetyl-D-galactosamine => UDP-N-acetyl-D-galactosaminuronic acid. UDP-N-acetyl-D-galactosamine + 2 NAD+ + H2O <=> UDP-N-acetyl-D-galactosaminuronic acid + 2 NADH + 2 H+ (R06894, EC 1.1.1.-). Catalysed by UDP-N-acetyl-D-glucosamine/UDP-N-acetyl-D-galactosamine dehydrogenase: CPC19_09190.
- UDP-glucose => UDP-glucuronate. UDP-glucose + H2O + 2 NAD+ <=> UDP-glucuronate + 2 NADH + 2 H+ (R00286, EC 1.1.1.22). Catalysed by UDPglucose 6-dehydrogenase: CPC19_01880, CPC19_02960.
- UDP-N-acetyl-alpha-D-glucosamine <=> UDP-N-acetyl-D-mannosamine (R00420, EC 5.1.3.14). Catalysed by UDP-N-acetylglucosamine 2-epimerase (non-hydrolysing): CPC19_11110.
- UDP-glucose <=> UDP-alpha-D-galactose (R00291, EC 5.1.3.2). Catalysed by UDP-glucose 4-epimerase: galE (CPC19_05355).
- alpha-D-Glucose 6-phosphate <=> D-Fructose 6-phosphate (R13199, EC 5.3.1.9). Catalysed by glucose-6-phosphate isomerase: CPC19_02955.
- N-Acetyl-D-glucosamine => N-Acetyl-alpha-D-glucosamine 1-phosphate. N-Acetyl-D-glucosamine + ATP <=> N-Acetyl-alpha-D-glucosamine 1-phosphate + ADP (R08968, EC 2.7.1.162, 2.7.1.-). Catalysed by N-acetylmuramate 1-kinase: CPC19_04040.

This pathway is Biosynthesis of nucleotide sugars - Cycloclasticus sp. PY97N.
KEGG pathway cyy01250
Class: Pathway map

[Modules complete in this genome]
- ADP-LDmanHep biosynthesis, sedoheptulose-7P => ADP-LDmanHep (M00064)
- UDP-GlcNAc biosynthesis, prokaryotes, Fru-6P => UDP-GlcNAc (M00909)
- UDP-MurNAc biosynthesis, Fru-6P => UDP-MurNAc (M00995)
- GDP-L-Fuc biosynthesis, GDP-Man => GDP-L-Fuc (M01016)
- UDP-ManNAc3NAcA biosynthesis, UDP-GlcNAc => UDP-ManNAc3NAcA (M01035)
